Glycolate, glyoxylate interconversions in Listeria monocytogenes J0161
Subsystem of Listeria_monocytogenes_J0161_SEED_model (yw595/SEED), a genome-scale metabolic model of Listeria monocytogenes J0161. It holds 4 reactions and 1 gene.

reaction | equation | compartment | EC | gene rule | PMID
rxn01011: D-Glycerate:NADP+ 2-oxidoreductase | NAD + Glycerate ⇌ NADH + H+ + Hydroxypyruvate | cytosol | 1.1.1.26 | peg.2109 | -
rxn01013: D-Glycerate:NADP+ 2-oxidoreductase | NADP + Glycerate ⇌ NADPH + H+ + Hydroxypyruvate | cytosol | 1.1.1.79 | peg.2109 | -
rxn00512: Glycolate:NAD+ oxidoreductase | NAD + Glycolate ⇌ NADH + Glyoxalate + H+ | cytosol | 1.1.1.26 | peg.2109 | -
rxn00324: Glycolate:NADP+ oxidoreductase | NADP + Glycolate ⇌ NADPH + Glyoxalate + H+ | cytosol | 1.1.1.79 | peg.2109 | -